Reactions with no subsystem in Bifidobacterium animalis subsp. lactis BLC1
Subsystem of Path2Models BMID000000142006, a genome-scale metabolic model of Bifidobacterium animalis subsp. lactis BLC1. It holds 15 reactions and 19 genes.

reaction | equation | compartment | EC | gene rule | PMID
succinate:acceptor oxidoreductase | AH2 + fumarate(2-) ⇌ succinate(2-) + an oxidized electron acceptor | intracellular | 1.3.99.1 | BLC1_1025 or BLC1_1026 | -
O3-acetyl-L-serine:thiosulfate 2-amino-2-carboxyethyltransferase (reducing, L-cysteine-forming) | H(+) + thioredoxin + trioxidosulfanidosulfate(1-) + O-acetyl-L-serine zwitterion ⇌ thioredoxin disulfide + acetate + L-cysteine zwitterion + HSO(3)(-) | intracellular | 2.5.1.47, 2.5.1.49, 4.2.99.8 | BLC1_0482 or BLC1_1020 | -
citrate oxaloacetate-lyase (forming acetate from the pro-S carboxymethyl group of citrate) | citrate ⇌ acetate + oxaloacetate | intracellular | 4.1.3.6 | BLC1_0514 | -
Cystathionine L-homocysteine-lyase (deaminating) | H2O + cystathionine ⇌ homocysteine zwitterion + NH4(+) + pyruvate | intracellular | 4.4.1.8 | BLC1_0415 or BLC1_0909 or BLC1_1030 | -
2-Acetolactate pyruvate-lyase (carboxylating) | pyruvate + 2-Hydroxyethyl-ThPP ⇌ H(+) + 2-acetyllactate + Thiamine diphosphate | intracellular | 2.2.1.6 | BLC1_0265 or BLC1_0266 | -
pyruvate:NAD+ 2-oxidoreductase (CoA-acetylating) | CoA + pyruvate + NAD(+) ⇌ NADH(2-) + CO(2) + acetyl-CoA(4-) | intracellular | 1.2.1.-, 1.2.1.51, 1.2.4.1, 1.8.1.4, 2.3.1.12 | BLC1_0673 or BLC1_1038 | -
Acetyl-CoA:carbon-dioxide ligase (ADP-forming) | acetyl-CoA(4-) + Carboxybiotin-carboxyl-carrier protein ⇌ malonyl-CoA(5-) + Holo-[carboxylase] | intracellular | 6.4.1.2 | BLC1_0132 or BLC1_0302 | -
biotin-carboxyl-carrier-protein:carbon-dioxide ligase (ADP-forming) | ATP + bicarbonate + Holo-[carboxylase] ⇌ Carboxybiotin-carboxyl-carrier protein + ADP + phosphate | intracellular | 6.3.4.14 | BLC1_0132 or BLC1_0302 | -
2-Oxoglutarate dehydrogenase complex | CoA + 2-oxoglutarate + NAD(+) ⇌ NADH(2-) + CO(2) + succinyl-CoA(5-) | intracellular | 1.2.1.52, 1.2.4.2, 1.8.1.4, 2.3.1.61 | BLC1_0673 | -
2-oxoglutarate:[dihydrolipoyllysine-residue succinyltransferase]-lipoyllysine 2-oxidoreductase (decarboxylating, acceptor-succinylating) | 2 H(+) + 2-oxoglutarate + Enzyme N6-(lipoyl)lysine ⇌ CO(2) + [Dihydrolipoyllysine-residue succinyltransferase] S-succinyldihydrolipoyllysine | intracellular | 1.2.4.2 | BLC1_0673 | -
RXN-13158.c | NAD(+) + (2R,3S)-3-isopropylmalate(2-) ⇌ NADH(2-) + CO(2) + 4-methyl-2-oxopentanoate | intracellular | 1.1.1.85 | BLC1_1319 | -
L-Histidinol:NAD+ oxidoreductase | 3 H(+) + 2 NADH(2-) + L-histidine zwitterion ⇌ L-histidinol(1+) + H2O + 2 NAD(+) | intracellular | 1.1.1.23 | BLC1_1187 | -
citrate hydroxymutase | isocitrate(3-) ⇌ citrate | intracellular | 4.2.1.3 | BLC1_1094 | -
3-isopropylmalate dehydratase | (2S)-2-isopropylmalate(2-) ⇌ (2R,3S)-3-isopropylmalate(2-) | intracellular | 4.2.1.33 | BLC1_0231 or BLC1_0232 | -
BIOMASS_REACTION | glycine + L-tyrosine zwitterion + L-aspartate(1-) + L-lysinium(1+) + L-threonine zwitterion + L-isoleucine zwitterion + L-leucine zwitterion + L-valine zwitterion + L-argininium(1+) + L-asparagine zwitterion + glutamate(1-) + L-glutamine zwitterion + L-proline + L-histidine zwitterion + L-alanine zwitterion + L-serine + L-cysteine zwitterion + L-methionine zwitterion + L-phenylalanine + L-tryptophan zwitterion + AMP + GMP(3-) + CMP + UMP(2-) + dAMP + dGMP(2-) + dCMP(2-) + dTMP + glycogen + ATP → ADP + phosphate + biomass | biomass | - | - | -

Genes: BLC1_1025, BLC1_1026, BLC1_0132, BLC1_0302, BLC1_0482, BLC1_1020, BLC1_0265, BLC1_0266, BLC1_0415, BLC1_0909, BLC1_1030, BLC1_1094, BLC1_0673, BLC1_1038, BLC1_0514, BLC1_1319, BLC1_0231, BLC1_0232, BLC1_1187